Steroid biosynthesis in Clostridiales bacterium UBA7273 / Firmicutes bacterium CAG:240 (metagenomic species pangenome msp_0106)
Subsystem of Gut microbiome atlas model msp_0106, a genome-scale metabolic model of Clostridiales bacterium UBA7273 / Firmicutes bacterium CAG:240 (metagenomic species pangenome msp_0106). It holds 3 reactions.
The model file names no subsystems; reactions are grouped by the subsystem or pathway that their identifiers have in BiGG, VMH, KEGG or MetaCyc, so a group may be only a fragment of its pathway.

1. S-Adenosyl-L-methionine:zymosterol C-methyltransferase (rxn03063), EC 2.1.1.41
   S-Adenosyl-L-methionine + Zymosterol -> S-Adenosyl-homocysteine + H+ + Fecosterol  (cytosol)

2. S-adenosyl-L-methionine:24-methylenelophenol C-methyltransferase (rxn04028), EC 2.1.1.143
   S-Adenosyl-L-methionine + 24-Methylene lophenol -> S-Adenosyl-homocysteine + H+ + 24-Ethylidene lophenol  (cytosol)

3. rxn07312, EC 2.1.1.41
   S-Adenosyl-L-methionine + Cycloartenol -> S-Adenosyl-homocysteine + H+ + 24-Methylenecycloartanol  (cytosol)